ecModel_batch (SysBioChalmers/EnzymeConstrained_humanModels): Glycerophospholipid metabolism (part 3 of 3)
Organism: Homo sapiens
514 reactions and 118 genes.

- H2O + 1-Pentadecanoylglycerophosphoethanolamine (C15:0 Pe) → phosphatidate-LD-TAG pool + Heptadecanoyl Thanolamide (C17:0) in the extracellular. Formation of Heptadecanoyl Thanolamide (C17:0), encoded by PLD1 or PLD2. Closed in the default model.
- H2O + 1-Hexadecenoylglycerophosphoethanolamine (C16:1 Pe, Delta 9) → phosphatidate-LD-TAG pool + Hexadecenoyl Ethanolamide, C16:1-Ethanolamide (Delta 9) in the extracellular. Formation of C16:1-Ethanolamide, encoded by PLD1 or PLD2. Closed in the default model.
- H2O + 1-Oleoylglycerophosphoethanolamine (Delta 9) → phosphatidate-LD-TAG pool + Oleoyl Ethanolamide in the extracellular. Formation of Oleoyl Ethanolamide, encoded by PLD1 or PLD2. Closed in the default model.
- H2O + 1-Linoleoylglycerophosphoethanolamine (Delta 9,12) → phosphatidate-LD-TAG pool + Linoleoyl Ethanolamide in the extracellular. Formation of Linoleoyl Ethanolamide, encoded by PLD1 or PLD2. Closed in the default model.
- H2O + 1-Pentadecanoylglycerophosphoethanolamine (C15:0 Pe) → phosphatidate-LD-TAG pool + Pentadecanoyl Thanolamide (C15:0) in the extracellular. Formation of Pentadecanoyl Thanolamide (C15:0), encoded by PLD1 or PLD2. Closed in the default model.
- H2O + 1-Palmitoylglycerophosphoethanolamine → phosphatidate-LD-TAG pool + Palmitoylethanolamide in the extracellular. Formation of Palmitoylethanolamide, encoded by PLD1 or PLD2. Closed in the default model.
- H2O + 1-Stearoylglycerophosphoethanolamine → phosphatidate-LD-TAG pool + Stearoyl Ethanolamide in the extracellular. Formation of Stearoyl Ethanolamide, encoded by PLD1 or PLD2. Closed in the default model.
- H2O + 1-Didecanoylglycerophosphoethanolamine (C12:0 Pe) → phosphatidate-LD-TAG pool + C14:0-Ethanolamide, Tetradecanoyl Ethanolamide in the extracellular. Formation of C14:0-Ethanolamide, encoded by PLD1 or PLD2. Closed in the default model.
- H2O + 1-Tridecanoylglycerophosphoethanolamine (C13:0 Pe) → phosphatidate-LD-TAG pool + Tridecanoyl Thanolamide (C13:0) in the extracellular. Formation of C13:0-Ethanolamide, encoded by PLD1 or PLD2. Closed in the default model.
- apoA1 + apoB100 + apoC1 + apoC2 + apoC3 + apoE + TAG-VLDL pool → Chylomicron Lipoprotein in the cytosol. Formation of Chylomicron, no gene assigned. Closed in the default model.
- Chylomicron Lipoprotein [cytosol] → Chylomicron Lipoprotein [extracellular]. Secretion of Chylomicron, no gene assigned.
- H2O + Chylomicron Lipoprotein → apoA1 + glycerol + R Total + R Total 2 Position + R Total 3 Position + apoB100 + apoC1 + apoC2 + apoC3 + apoE in the extracellular. Degradation of Chylomicron, no gene assigned. Closed in the default model.
- ATP + glycerol → pmet_HMR_0448 in the mitochondria. (arm), encoded by GK5 or GK2 or GK or GK3.
- pmet_HMR_0448 [mitochondria] + 1.6633e-07 prot_Q6ZS86 [extracellular] → ADP [mitochondria] + H+ [mitochondria] + sn-glycerol-3-phosphate [mitochondria]. (No1), encoded by GK5.
- NAD+ + sn-glycerol-3-phosphate → DHAP + H+ + NADH in the mitochondria. Mitochondrial Glycerol-3-Phosphate-Dehydrogenase, no gene assigned. Closed in the default model.
- sn-glycerol-3-phosphate + acyl-CoA pool → pmet_HMR_0579 in the mitochondria. (arm), encoded by GPAM or GPAT3 or GPAT4 or GPAT2.
- 0.0030259 prot_Q9HCL2 [extracellular] + pmet_HMR_0579 [mitochondria] → CoA [mitochondria] + 1-acylglycerol-3P pool [mitochondria]. (No1), encoded by GPAM.
- 1-acylglycerol-3P pool + acyl-CoA pool → pmet_HMR_0580 in the mitochondria. (arm), encoded by ABHD5 or AGPAT4 or MBOAT2 or AGPAT5 or AGPAT3 or AGPAT2 or MBOAT1 or LCLAT1 or AGPAT1.
- 1.4172e-07 prot_Q8WTS1 [extracellular] + pmet_HMR_0580 [mitochondria] → CoA [mitochondria] + phosphatidate-CL pool [mitochondria]. (No1), encoded by ABHD5.
- CTP + H+ + phosphatidate-CL pool → pmet_HMR_0581 in the mitochondria. (arm), encoded by CDS2 or CDS1.
- pmet_HMR_0581 [mitochondria] + 3.1141e-05 prot_O95674 [extracellular] → CDP-diacylglycerol-CL pool [mitochondria] + PPi [mitochondria]. (No1), encoded by CDS2.
- CDP-diacylglycerol-CL pool [mitochondria] + sn-glycerol-3-phosphate [mitochondria] + 2.3148e-05 prot_Q32NB8 [extracellular] → CMP [mitochondria] + H+ [mitochondria] + PGP-CL pool [mitochondria]. (No1), encoded by PGS1.
- H2O + PGP-CL pool → PG-CL pool + Pi in the mitochondria. HMR_0584 (EC 3.1.3.27), no gene assigned.
- CDP-diacylglycerol-CL pool [mitochondria] + PG-CL pool [mitochondria] + 67.7507 prot_Q9UJA2 [extracellular] → CL pool [mitochondria] + CMP [mitochondria] + H+ [mitochondria]. (No1), encoded by CRLS1.
- pmet_HMR_0581 [mitochondria] + 3.1141e-05 prot_Q92903 [extracellular] → CDP-diacylglycerol-CL pool [mitochondria] + PPi [mitochondria]. (No2), encoded by CDS1.
- 1.4172e-07 prot_Q9NRZ5 [extracellular] + pmet_HMR_0580 [mitochondria] → CoA [mitochondria] + phosphatidate-CL pool [mitochondria]. (No2), encoded by AGPAT4.
- 1.4172e-07 prot_Q6ZWT7 [extracellular] + pmet_HMR_0580 [mitochondria] → CoA [mitochondria] + phosphatidate-CL pool [mitochondria]. (No3), encoded by MBOAT2.
- 1.4172e-07 prot_Q9NUQ2 [extracellular] + pmet_HMR_0580 [mitochondria] → CoA [mitochondria] + phosphatidate-CL pool [mitochondria]. (No4), encoded by AGPAT5.
- 1.4172e-07 prot_Q9NRZ7 [extracellular] + pmet_HMR_0580 [mitochondria] → CoA [mitochondria] + phosphatidate-CL pool [mitochondria]. (No5), encoded by AGPAT3.
- 1.4172e-07 prot_O15120 [extracellular] + pmet_HMR_0580 [mitochondria] → CoA [mitochondria] + phosphatidate-CL pool [mitochondria]. (No6), encoded by AGPAT2.
- 1.4172e-07 prot_Q6ZNC8 [extracellular] + pmet_HMR_0580 [mitochondria] → CoA [mitochondria] + phosphatidate-CL pool [mitochondria]. (No7), encoded by MBOAT1.
- 1.4172e-07 prot_Q6UWP7 [extracellular] + pmet_HMR_0580 [mitochondria] → CoA [mitochondria] + phosphatidate-CL pool [mitochondria]. (No8), encoded by LCLAT1.
- 1.4172e-07 prot_Q99943 [extracellular] + pmet_HMR_0580 [mitochondria] → CoA [mitochondria] + phosphatidate-CL pool [mitochondria]. (No9), encoded by AGPAT1.
- 0.0030259 prot_Q53EU6 [extracellular] + pmet_HMR_0579 [mitochondria] → CoA [mitochondria] + 1-acylglycerol-3P pool [mitochondria]. (No2), encoded by GPAT3.
- 0.0030259 prot_Q86UL3 [extracellular] + pmet_HMR_0579 [mitochondria] → CoA [mitochondria] + 1-acylglycerol-3P pool [mitochondria]. (No3), encoded by GPAT4.
- 0.0030259 prot_Q6NUI2 [extracellular] + pmet_HMR_0579 [mitochondria] → CoA [mitochondria] + 1-acylglycerol-3P pool [mitochondria]. (No4), encoded by GPAT2.
- pmet_HMR_0448 [mitochondria] + 1.6633e-07 prot_Q14410 [extracellular] → ADP [mitochondria] + H+ [mitochondria] + sn-glycerol-3-phosphate [mitochondria]. (No2), encoded by GK2.
- pmet_HMR_0448 [mitochondria] + 1.6633e-07 prot_P32189 [extracellular] → ADP [mitochondria] + H+ [mitochondria] + sn-glycerol-3-phosphate [mitochondria]. (No3), encoded by GK.
- pmet_HMR_0448 [mitochondria] + 1.6633e-07 prot_Q14409 [extracellular] → ADP [mitochondria] + H+ [mitochondria] + sn-glycerol-3-phosphate [mitochondria]. (No4), encoded by GK3.
- DHAP + H+ + NADH → pmet_HMR_0481 in the peroxisome. (arm), encoded by GPD1L or GPD1.
- 1.1574e-06 prot_Q8N335 [extracellular] + pmet_HMR_0481 [peroxisome] → NAD+ [peroxisome] + sn-glycerol-3-phosphate [peroxisome]. (No1), encoded by GPD1L.
- 1.1574e-06 prot_P21695 [extracellular] + pmet_HMR_0481 [peroxisome] → NAD+ [peroxisome] + sn-glycerol-3-phosphate [peroxisome]. (No2), encoded by GPD1.
- 1-acylglycerol-3P-bile-PC pool + acyl-CoA-bile-PC pool → pmet_HMR_0594 in the cytosol. (arm), encoded by ABHD5 or AGPAT4 or MBOAT2 or AGPAT5 or AGPAT3 or AGPAT2 or MBOAT1 or LCLAT1 or AGPAT1.
- 1.4172e-07 prot_Q8WTS1 [extracellular] + pmet_HMR_0594 [cytosol] → CoA [cytosol] + phosphatidate-bile-PC pool [cytosol]. (No1), encoded by ABHD5.
- H2O + phosphatidate-bile-PC pool → pmet_HMR_0602 in the cytosol. (arm), encoded by PLPP1 or LPIN2 or PLPPR2 or PLPPR4 or PLPPR3 or LPIN3 or LPIN1 or PLPP2 or PLPP5 or PLPP3 or PLPP4.
- 7.8468e-07 prot_O14494 [extracellular] + pmet_HMR_0602 [cytosol] → 1,2-diacylglycerol-bile-PC pool [cytosol] + Pi [cytosol]. (No1), encoded by PLPP1.
- 7.8468e-07 prot_Q92539 [extracellular] + pmet_HMR_0602 [cytosol] → 1,2-diacylglycerol-bile-PC pool [cytosol] + Pi [cytosol]. (No2), encoded by LPIN2.
- 7.8468e-07 prot_Q96GM1 [extracellular] + pmet_HMR_0602 [cytosol] → 1,2-diacylglycerol-bile-PC pool [cytosol] + Pi [cytosol]. (No3), encoded by PLPPR2.
- 7.8468e-07 prot_Q7Z2D5 [extracellular] + pmet_HMR_0602 [cytosol] → 1,2-diacylglycerol-bile-PC pool [cytosol] + Pi [cytosol]. (No4), encoded by PLPPR4.
- 7.8468e-07 prot_Q6T4P5 [extracellular] + pmet_HMR_0602 [cytosol] → 1,2-diacylglycerol-bile-PC pool [cytosol] + Pi [cytosol]. (No5), encoded by PLPPR3.
- 7.8468e-07 prot_Q9BQK8 [extracellular] + pmet_HMR_0602 [cytosol] → 1,2-diacylglycerol-bile-PC pool [cytosol] + Pi [cytosol]. (No6), encoded by LPIN3.
- 7.8468e-07 prot_Q14693 [extracellular] + pmet_HMR_0602 [cytosol] → 1,2-diacylglycerol-bile-PC pool [cytosol] + Pi [cytosol]. (No7), encoded by LPIN1.
- 7.8468e-07 prot_O43688 [extracellular] + pmet_HMR_0602 [cytosol] → 1,2-diacylglycerol-bile-PC pool [cytosol] + Pi [cytosol]. (No8), encoded by PLPP2.
- 7.8468e-07 prot_Q8NEB5 [extracellular] + pmet_HMR_0602 [cytosol] → 1,2-diacylglycerol-bile-PC pool [cytosol] + Pi [cytosol]. (No9), encoded by PLPP5.
- 7.8468e-07 prot_O14495 [extracellular] + pmet_HMR_0602 [cytosol] → 1,2-diacylglycerol-bile-PC pool [cytosol] + Pi [cytosol]. (No10), encoded by PLPP3.
- 7.8468e-07 prot_Q5VZY2 [extracellular] + pmet_HMR_0602 [cytosol] → 1,2-diacylglycerol-bile-PC pool [cytosol] + Pi [cytosol]. (No11), encoded by PLPP4.
- 1.4172e-07 prot_Q9NRZ5 [extracellular] + pmet_HMR_0594 [cytosol] → CoA [cytosol] + phosphatidate-bile-PC pool [cytosol]. (No2), encoded by AGPAT4.
- 1.4172e-07 prot_Q6ZWT7 [extracellular] + pmet_HMR_0594 [cytosol] → CoA [cytosol] + phosphatidate-bile-PC pool [cytosol]. (No3), encoded by MBOAT2.
- 1.4172e-07 prot_Q9NUQ2 [extracellular] + pmet_HMR_0594 [cytosol] → CoA [cytosol] + phosphatidate-bile-PC pool [cytosol]. (No4), encoded by AGPAT5.
- 1.4172e-07 prot_Q9NRZ7 [extracellular] + pmet_HMR_0594 [cytosol] → CoA [cytosol] + phosphatidate-bile-PC pool [cytosol]. (No5), encoded by AGPAT3.
- 1.4172e-07 prot_O15120 [extracellular] + pmet_HMR_0594 [cytosol] → CoA [cytosol] + phosphatidate-bile-PC pool [cytosol]. (No6), encoded by AGPAT2.
- 1.4172e-07 prot_Q6ZNC8 [extracellular] + pmet_HMR_0594 [cytosol] → CoA [cytosol] + phosphatidate-bile-PC pool [cytosol]. (No7), encoded by MBOAT1.
- 1.4172e-07 prot_Q6UWP7 [extracellular] + pmet_HMR_0594 [cytosol] → CoA [cytosol] + phosphatidate-bile-PC pool [cytosol]. (No8), encoded by LCLAT1.
- 1.4172e-07 prot_Q99943 [extracellular] + pmet_HMR_0594 [cytosol] → CoA [cytosol] + phosphatidate-bile-PC pool [cytosol]. (No9), encoded by AGPAT1.
- CDP-diacylglycerol-LD-PI pool [endoplasmic reticulum] + inositol [endoplasmic reticulum] + 2.0425e-05 prot_O14735 [extracellular] → CMP [endoplasmic reticulum] + H+ [endoplasmic reticulum] + PI pool [endoplasmic reticulum]. (No1), encoded by CDIPT.
- acylglycerone-phosphate [peroxisome] + Hydroxy Alkyl Chain [peroxisome] + 2.8935e-08 prot_O00116 [extracellular] → alkyl-glycerone-3-phosphate [peroxisome] + H+ [peroxisome] + fatty acid pool [peroxisome]. (No1), encoded by AGPS.
- 2-acetyl-1-alkyl-sn-glycero-3-phosphocholine + H2O + 7.5075e-06 prot_Q13093 → 1-organyl-2-lyso-sn-glycero-3-phosphocholine + acetate + H+ in the extracellular. (No1), encoded by PLA2G7.
- ATP + glycerone + 6.0518e-05 prot_Q3LXA3 → ADP + DHAP + H+ in the extracellular. (No1), encoded by TKFC.
- acetylcholine + H2O → pmet_HMR_8421 in the extracellular. (arm), encoded by ACHE or BCHE.
- 1.1906e-07 prot_P22303 + pmet_HMR_8421 → acetate + choline + H+ in the extracellular. (No1), encoded by ACHE.
- 1.9384e-07 prot_P06276 + pmet_HMR_8421 → acetate + choline + H+ in the extracellular. (No2), encoded by BCHE.
- 2-acetyl-1-alkyl-sn-glycero-3-phosphocholine + H2O + 7.5075e-06 prot_Q13093 → 1-alkyl-2-lysoglycerol-3-phosphocholine + acetate + H+ in the extracellular. (No1), encoded by PLA2G7.
- H2O + PC-LD pool → pmet_HMR_8523 in the Golgi apparatus. (arm), encoded by PLD1 or PLD3 or PLD2 or PLD4.
- 0.00029869 prot_Q13393 [extracellular] + pmet_HMR_8523 [Golgi apparatus] → choline [Golgi apparatus] + H+ [Golgi apparatus] + phosphatidate-LD-PC pool [Golgi apparatus]. (No1), encoded by PLD1.
- 0.00029869 prot_Q8IV08 [extracellular] + pmet_HMR_8523 [Golgi apparatus] → choline [Golgi apparatus] + H+ [Golgi apparatus] + phosphatidate-LD-PC pool [Golgi apparatus]. (No2), encoded by PLD3.
- 0.00029869 prot_O14939 [extracellular] + pmet_HMR_8523 [Golgi apparatus] → choline [Golgi apparatus] + H+ [Golgi apparatus] + phosphatidate-LD-PC pool [Golgi apparatus]. (No3), encoded by PLD2.
- 0.00029869 prot_Q96BZ4 [extracellular] + pmet_HMR_8523 [Golgi apparatus] → choline [Golgi apparatus] + H+ [Golgi apparatus] + phosphatidate-LD-PC pool [Golgi apparatus]. (No4), encoded by PLD4.
- CTP + H+ + phosphatidate-LD-PI pool → pmet_CDSm in the mitochondria. Phosphatidate Cytidylyltransferase (arm), encoded by CDS2 or CDS1.
- 3.1141e-05 prot_O95674 [extracellular] + pmet_CDSm [mitochondria] → PPi [mitochondria] + CDP-diacylglycerol-LD-PI pool [mitochondria]. Phosphatidate Cytidylyltransferase (No1), encoded by CDS2.
- 3.1141e-05 prot_Q92903 [extracellular] + pmet_CDSm [mitochondria] → PPi [mitochondria] + CDP-diacylglycerol-LD-PI pool [mitochondria]. Phosphatidate Cytidylyltransferase (No2), encoded by CDS1.
- H+ [mitochondria] + PS-LD pool [mitochondria] + 0.0052083 prot_Q9UG56 [extracellular] → CO2 [mitochondria] + PE-LD pool [mitochondria]. Phosphatidylserine Decarboxylase (No1), encoded by PISD.
- SAM [mitochondria] + Phosphatidyl-N-Methylethanolamine [mitochondria] + 9.7012e-06 prot_Q9UBM1 [extracellular] → 2 H+ [mitochondria] + SAH [mitochondria] + Phosphatidyl-N-Dimethylethanolamine [mitochondria]. Phosphatidylethanolamine N-Methyltransferase (No1), encoded by PEMT.
- SAM [mitochondria] + Phosphatidyl-N-Dimethylethanolamine [mitochondria] + 9.7012e-06 prot_Q9UBM1 [extracellular] → SAH [mitochondria] + PC-LD pool [mitochondria]. Phosphatidylethanolamine N-Methyltransferase (No1), encoded by PEMT.
- SAM [endoplasmic reticulum] + Phosphatidyl-N-Methylethanolamine [endoplasmic reticulum] + 9.7012e-06 prot_Q9UBM1 [extracellular] → 2 H+ [endoplasmic reticulum] + SAH [endoplasmic reticulum] + Phosphatidyl-N-Dimethylethanolamine [endoplasmic reticulum]. Phosphatidylethanolamine N-Methyltransferase (No1), encoded by PEMT.
- SAM [endoplasmic reticulum] + Phosphatidyl-N-Dimethylethanolamine [endoplasmic reticulum] + 9.7012e-06 prot_Q9UBM1 [extracellular] → PC-LD pool [endoplasmic reticulum] + SAH [endoplasmic reticulum]. Phosphatidylethanolamine N-Methyltransferase (No1), encoded by PEMT.
- H+ [cytosol] + NADPH [cytosol] + 1-Acylglycerone 3-Phosphate [cytosol] + 4.2735e-05 prot_P14550 [extracellular] → NADP+ [cytosol] + Lysophosphatidic Acid [cytosol]. Alcohol Dehydrogenase (NADP+) (No1), encoded by AKR1A1.
- palmitoyl-CoA + Lysophosphatidic Acid → CoA + phosphatidate-LD-TAG pool in the cytosol. 1-Acylglycerol-3-Phosphate O-Acyltransferase 1 (C16:0), no gene assigned. Closed in the default model.
- oleoyl-CoA + Lysophosphatidic Acid → CoA + phosphatidate-LD-TAG pool in the cytosol. 1-Acylglycerol-3-Phosphate O-Acyltransferase 1 (C18:1), no gene assigned. Closed in the default model.
- linoleoyl-CoA + Lysophosphatidic Acid → CoA + phosphatidate-LD-TAG pool in the cytosol. 1-Acylglycerol-3-Phosphate O-Acyltransferase 1 (C18:2), no gene assigned. Closed in the default model.
- alkyl-glycerone-3-phosphate [cytosol] + H+ [cytosol] + NADPH [cytosol] + 4.2735e-05 prot_P14550 [extracellular] → NADP+ [cytosol] + 1-Alkyl-Sn-Glycerol 3-Phosphate [cytosol]. Alcohol Dehydrogenase (NADP+) (No1), encoded by AKR1A1.
- H2O [Golgi apparatus] + PS-LD pool [Golgi apparatus] + 0.00029869 prot_Q13393 [extracellular] → H+ [Golgi apparatus] + serine [Golgi apparatus] + phosphatidate-LD-PS pool [Golgi apparatus]. Phospholipase D (No1), encoded by PLD1.
- H2O [endoplasmic reticulum] + PS-LD pool [endoplasmic reticulum] + 0.00029869 prot_Q13393 [extracellular] → H+ [endoplasmic reticulum] + serine [endoplasmic reticulum] + phosphatidate-LD-PS pool [endoplasmic reticulum]. Phospholipase D (No1), encoded by PLD1.
- H2O + PI pool → H+ + R Total 2 Position + 1-Palmitoylglycerophosphoinositol in the cytosol. Formation of 1-Palmitoylglycerophosphoinositol by Phospholipase A2 (EC 3.1.1.4), encoded by PLA2G3 or PLA2G4A or PLA2G12A or PLA2G5 or PLA2G2F or PLA2G6 or PLA2G4E or PLA2G2A or PLA2G4B. Closed in the default model.
- H2O + PI pool → H+ + R Total 2 Position + 1-Arachidonoylglycerophosphoinositol in the cytosol. Formation of 1-Arachidonoylglycerophosphoinositol by Phospholipase A2 (EC 3.1.1.4), encoded by PLA2G3 or PLA2G4A or PLA2G12A or PLA2G5 or PLA2G2F or PLA2G6 or PLA2G4E or PLA2G2A or PLA2G4B. Closed in the default model.
- 1-acylglycerol-3P pool + acyl-CoA pool → pmet_HMR_0589 in the cytosol. (arm), encoded by ABHD5 or AGPAT4 or MBOAT2 or AGPAT5 or AGPAT3 or AGPAT2 or MBOAT1 or LCLAT1 or AGPAT1.
- 1.4172e-07 prot_Q8WTS1 [extracellular] + pmet_HMR_0589 [cytosol] → CoA [cytosol] + phosphatidate-LD-PC pool [cytosol]. (No1), encoded by ABHD5.
- 1.4172e-07 prot_Q9NRZ5 [extracellular] + pmet_HMR_0589 [cytosol] → CoA [cytosol] + phosphatidate-LD-PC pool [cytosol]. (No2), encoded by AGPAT4.
- 1.4172e-07 prot_Q6ZWT7 [extracellular] + pmet_HMR_0589 [cytosol] → CoA [cytosol] + phosphatidate-LD-PC pool [cytosol]. (No3), encoded by MBOAT2.
- 1.4172e-07 prot_Q9NUQ2 [extracellular] + pmet_HMR_0589 [cytosol] → CoA [cytosol] + phosphatidate-LD-PC pool [cytosol]. (No4), encoded by AGPAT5.
- 1.4172e-07 prot_Q9NRZ7 [extracellular] + pmet_HMR_0589 [cytosol] → CoA [cytosol] + phosphatidate-LD-PC pool [cytosol]. (No5), encoded by AGPAT3.
- 1.4172e-07 prot_O15120 [extracellular] + pmet_HMR_0589 [cytosol] → CoA [cytosol] + phosphatidate-LD-PC pool [cytosol]. (No6), encoded by AGPAT2.
- 1.4172e-07 prot_Q6ZNC8 [extracellular] + pmet_HMR_0589 [cytosol] → CoA [cytosol] + phosphatidate-LD-PC pool [cytosol]. (No7), encoded by MBOAT1.
- 1.4172e-07 prot_Q6UWP7 [extracellular] + pmet_HMR_0589 [cytosol] → CoA [cytosol] + phosphatidate-LD-PC pool [cytosol]. (No8), encoded by LCLAT1.
- 1.4172e-07 prot_Q99943 [extracellular] + pmet_HMR_0589 [cytosol] → CoA [cytosol] + phosphatidate-LD-PC pool [cytosol]. (No9), encoded by AGPAT1.
- 1-acylglycerol-3P pool + acyl-CoA pool → pmet_HMR_0590 in the cytosol. (arm), encoded by ABHD5 or AGPAT4 or MBOAT2 or AGPAT5 or AGPAT3 or AGPAT2 or MBOAT1 or LCLAT1 or AGPAT1.
- 1.4172e-07 prot_Q8WTS1 [extracellular] + pmet_HMR_0590 [cytosol] → CoA [cytosol] + phosphatidate-LD-PE pool [cytosol]. (No1), encoded by ABHD5.
- 1.4172e-07 prot_Q9NRZ5 [extracellular] + pmet_HMR_0590 [cytosol] → CoA [cytosol] + phosphatidate-LD-PE pool [cytosol]. (No2), encoded by AGPAT4.
- 1.4172e-07 prot_Q6ZWT7 [extracellular] + pmet_HMR_0590 [cytosol] → CoA [cytosol] + phosphatidate-LD-PE pool [cytosol]. (No3), encoded by MBOAT2.
- 1.4172e-07 prot_Q9NUQ2 [extracellular] + pmet_HMR_0590 [cytosol] → CoA [cytosol] + phosphatidate-LD-PE pool [cytosol]. (No4), encoded by AGPAT5.
- 1.4172e-07 prot_Q9NRZ7 [extracellular] + pmet_HMR_0590 [cytosol] → CoA [cytosol] + phosphatidate-LD-PE pool [cytosol]. (No5), encoded by AGPAT3.
- 1.4172e-07 prot_O15120 [extracellular] + pmet_HMR_0590 [cytosol] → CoA [cytosol] + phosphatidate-LD-PE pool [cytosol]. (No6), encoded by AGPAT2.
- 1.4172e-07 prot_Q6ZNC8 [extracellular] + pmet_HMR_0590 [cytosol] → CoA [cytosol] + phosphatidate-LD-PE pool [cytosol]. (No7), encoded by MBOAT1.
- 1.4172e-07 prot_Q6UWP7 [extracellular] + pmet_HMR_0590 [cytosol] → CoA [cytosol] + phosphatidate-LD-PE pool [cytosol]. (No8), encoded by LCLAT1.
- 1.4172e-07 prot_Q99943 [extracellular] + pmet_HMR_0590 [cytosol] → CoA [cytosol] + phosphatidate-LD-PE pool [cytosol]. (No9), encoded by AGPAT1.
- 1-acylglycerol-3P pool + acyl-CoA pool → pmet_HMR_0591 in the cytosol. (arm), encoded by ABHD5 or AGPAT4 or MBOAT2 or AGPAT5 or AGPAT3 or AGPAT2 or MBOAT1 or LCLAT1 or AGPAT1.
- 1.4172e-07 prot_Q8WTS1 [extracellular] + pmet_HMR_0591 [cytosol] → CoA [cytosol] + phosphatidate-LD-PS pool [cytosol]. (No1), encoded by ABHD5.
- 1.4172e-07 prot_Q9NRZ5 [extracellular] + pmet_HMR_0591 [cytosol] → CoA [cytosol] + phosphatidate-LD-PS pool [cytosol]. (No2), encoded by AGPAT4.
- 1.4172e-07 prot_Q6ZWT7 [extracellular] + pmet_HMR_0591 [cytosol] → CoA [cytosol] + phosphatidate-LD-PS pool [cytosol]. (No3), encoded by MBOAT2.
- 1.4172e-07 prot_Q9NUQ2 [extracellular] + pmet_HMR_0591 [cytosol] → CoA [cytosol] + phosphatidate-LD-PS pool [cytosol]. (No4), encoded by AGPAT5.
- 1.4172e-07 prot_Q9NRZ7 [extracellular] + pmet_HMR_0591 [cytosol] → CoA [cytosol] + phosphatidate-LD-PS pool [cytosol]. (No5), encoded by AGPAT3.
- 1.4172e-07 prot_O15120 [extracellular] + pmet_HMR_0591 [cytosol] → CoA [cytosol] + phosphatidate-LD-PS pool [cytosol]. (No6), encoded by AGPAT2.
- 1.4172e-07 prot_Q6ZNC8 [extracellular] + pmet_HMR_0591 [cytosol] → CoA [cytosol] + phosphatidate-LD-PS pool [cytosol]. (No7), encoded by MBOAT1.
- 1.4172e-07 prot_Q6UWP7 [extracellular] + pmet_HMR_0591 [cytosol] → CoA [cytosol] + phosphatidate-LD-PS pool [cytosol]. (No8), encoded by LCLAT1.
- 1.4172e-07 prot_Q99943 [extracellular] + pmet_HMR_0591 [cytosol] → CoA [cytosol] + phosphatidate-LD-PS pool [cytosol]. (No9), encoded by AGPAT1.
- 1-acylglycerol-3P pool + acyl-CoA pool → pmet_HMR_0592 in the cytosol. (arm), encoded by ABHD5 or AGPAT4 or MBOAT2 or AGPAT5 or AGPAT3 or AGPAT2 or MBOAT1 or LCLAT1 or AGPAT1.
- 1.4172e-07 prot_Q8WTS1 [extracellular] + pmet_HMR_0592 [cytosol] → CoA [cytosol] + phosphatidate-LD-PI pool [cytosol]. (No1), encoded by ABHD5.
- H2O + phosphatidate-LD-PI pool → pmet_HMR_0600 in the cytosol. (arm), encoded by PLPP1 or LPIN2 or PLPPR2 or PLPPR4 or PLPPR3 or LPIN3 or LPIN1 or PLPP2 or PLPP5 or PLPP3 or PLPP4.
- 7.8468e-07 prot_O14494 [extracellular] + pmet_HMR_0600 [cytosol] → 1,2-diacylglycerol-LD-PI pool [cytosol] + Pi [cytosol]. (No1), encoded by PLPP1.
- 7.8468e-07 prot_Q92539 [extracellular] + pmet_HMR_0600 [cytosol] → 1,2-diacylglycerol-LD-PI pool [cytosol] + Pi [cytosol]. (No2), encoded by LPIN2.
- 7.8468e-07 prot_Q96GM1 [extracellular] + pmet_HMR_0600 [cytosol] → 1,2-diacylglycerol-LD-PI pool [cytosol] + Pi [cytosol]. (No3), encoded by PLPPR2.
- 7.8468e-07 prot_Q7Z2D5 [extracellular] + pmet_HMR_0600 [cytosol] → 1,2-diacylglycerol-LD-PI pool [cytosol] + Pi [cytosol]. (No4), encoded by PLPPR4.
- 7.8468e-07 prot_Q6T4P5 [extracellular] + pmet_HMR_0600 [cytosol] → 1,2-diacylglycerol-LD-PI pool [cytosol] + Pi [cytosol]. (No5), encoded by PLPPR3.
- 7.8468e-07 prot_Q9BQK8 [extracellular] + pmet_HMR_0600 [cytosol] → 1,2-diacylglycerol-LD-PI pool [cytosol] + Pi [cytosol]. (No6), encoded by LPIN3.
- 7.8468e-07 prot_Q14693 [extracellular] + pmet_HMR_0600 [cytosol] → 1,2-diacylglycerol-LD-PI pool [cytosol] + Pi [cytosol]. (No7), encoded by LPIN1.
- 7.8468e-07 prot_O43688 [extracellular] + pmet_HMR_0600 [cytosol] → 1,2-diacylglycerol-LD-PI pool [cytosol] + Pi [cytosol]. (No8), encoded by PLPP2.
- 7.8468e-07 prot_Q8NEB5 [extracellular] + pmet_HMR_0600 [cytosol] → 1,2-diacylglycerol-LD-PI pool [cytosol] + Pi [cytosol]. (No9), encoded by PLPP5.
- 7.8468e-07 prot_O14495 [extracellular] + pmet_HMR_0600 [cytosol] → 1,2-diacylglycerol-LD-PI pool [cytosol] + Pi [cytosol]. (No10), encoded by PLPP3.
- 7.8468e-07 prot_Q5VZY2 [extracellular] + pmet_HMR_0600 [cytosol] → 1,2-diacylglycerol-LD-PI pool [cytosol] + Pi [cytosol]. (No11), encoded by PLPP4.
- CTP + H+ + phosphatidate-LD-PI pool → pmet_CDS in the cytosol. Phosphatidate Cytidylyltransferase (arm), encoded by CDS2 or CDS1.
- 3.1141e-05 prot_O95674 [extracellular] + pmet_CDS [cytosol] → CDP-diacylglycerol-LD-PI pool [cytosol] + PPi [cytosol]. Phosphatidate Cytidylyltransferase (No1), encoded by CDS2.
- CDP-diacylglycerol-LD-PI pool + PPi → pmet_HMR_0607 in the cytosol. (arm), encoded by CDS2 or CDS1.
- 3.4722e-05 prot_O95674 [extracellular] + pmet_HMR_0607 [cytosol] → CTP [cytosol] + H+ [cytosol] + phosphatidate-LD-PI pool [cytosol]. (No1), encoded by CDS2.
- CTP + H+ + phosphatidate-LD-PI pool → pmet_HMR_0607_REV in the cytosol. (reversible) (arm), encoded by CDS2 or CDS1.
- 3.1141e-05 prot_O95674 [extracellular] + pmet_HMR_0607_REV [cytosol] → CDP-diacylglycerol-LD-PI pool [cytosol] + PPi [cytosol]. (reversible) (No1), encoded by CDS2.
- CDP-diacylglycerol-LD-PI pool [cytosol] + inositol [cytosol] + 2.0425e-05 prot_O14735 [extracellular] → CMP [cytosol] + H+ [cytosol] + PI pool [cytosol]. (No1), encoded by CDIPT.
- 3.1141e-05 prot_Q92903 [extracellular] + pmet_HMR_0607_REV [cytosol] → CDP-diacylglycerol-LD-PI pool [cytosol] + PPi [cytosol]. (reversible) (No2), encoded by CDS1.
- 3.4722e-05 prot_Q92903 [extracellular] + pmet_HMR_0607 [cytosol] → CTP [cytosol] + H+ [cytosol] + phosphatidate-LD-PI pool [cytosol]. (No2), encoded by CDS1.
- 3.1141e-05 prot_Q92903 [extracellular] + pmet_CDS [cytosol] → CDP-diacylglycerol-LD-PI pool [cytosol] + PPi [cytosol]. Phosphatidate Cytidylyltransferase (No2), encoded by CDS1.
- 1.4172e-07 prot_Q9NRZ5 [extracellular] + pmet_HMR_0592 [cytosol] → CoA [cytosol] + phosphatidate-LD-PI pool [cytosol]. (No2), encoded by AGPAT4.
- 1.4172e-07 prot_Q6ZWT7 [extracellular] + pmet_HMR_0592 [cytosol] → CoA [cytosol] + phosphatidate-LD-PI pool [cytosol]. (No3), encoded by MBOAT2.
- 1.4172e-07 prot_Q9NUQ2 [extracellular] + pmet_HMR_0592 [cytosol] → CoA [cytosol] + phosphatidate-LD-PI pool [cytosol]. (No4), encoded by AGPAT5.
- 1.4172e-07 prot_Q9NRZ7 [extracellular] + pmet_HMR_0592 [cytosol] → CoA [cytosol] + phosphatidate-LD-PI pool [cytosol]. (No5), encoded by AGPAT3.
- 1.4172e-07 prot_O15120 [extracellular] + pmet_HMR_0592 [cytosol] → CoA [cytosol] + phosphatidate-LD-PI pool [cytosol]. (No6), encoded by AGPAT2.
- 1.4172e-07 prot_Q6ZNC8 [extracellular] + pmet_HMR_0592 [cytosol] → CoA [cytosol] + phosphatidate-LD-PI pool [cytosol]. (No7), encoded by MBOAT1.
- 1.4172e-07 prot_Q6UWP7 [extracellular] + pmet_HMR_0592 [cytosol] → CoA [cytosol] + phosphatidate-LD-PI pool [cytosol]. (No8), encoded by LCLAT1.
- 1.4172e-07 prot_Q99943 [extracellular] + pmet_HMR_0592 [cytosol] → CoA [cytosol] + phosphatidate-LD-PI pool [cytosol]. (No9), encoded by AGPAT1.
- 1-acylglycerol-3P pool + acyl-CoA pool → pmet_HMR_0593 in the cytosol. (arm), encoded by ABHD5 or AGPAT4 or MBOAT2 or AGPAT5 or AGPAT3 or AGPAT2 or MBOAT1 or LCLAT1 or AGPAT1.
- 1.4172e-07 prot_Q8WTS1 [extracellular] + pmet_HMR_0593 [cytosol] → CoA [cytosol] + phosphatidate-LD-SM pool [cytosol]. (No1), encoded by ABHD5.
- H2O + phosphatidate-LD-SM pool → pmet_HMR_0601 in the cytosol. (arm), encoded by PLPP1 or LPIN2 or PLPPR2 or PLPPR4 or PLPPR3 or LPIN3 or LPIN1 or PLPP2 or PLPP5 or PLPP3 or PLPP4.
- 7.8468e-07 prot_O14494 [extracellular] + pmet_HMR_0601 [cytosol] → 1,2-diacylglycerol-LD-SM pool [cytosol] + Pi [cytosol]. (No1), encoded by PLPP1.
- 7.8468e-07 prot_Q92539 [extracellular] + pmet_HMR_0601 [cytosol] → 1,2-diacylglycerol-LD-SM pool [cytosol] + Pi [cytosol]. (No2), encoded by LPIN2.
- 7.8468e-07 prot_Q96GM1 [extracellular] + pmet_HMR_0601 [cytosol] → 1,2-diacylglycerol-LD-SM pool [cytosol] + Pi [cytosol]. (No3), encoded by PLPPR2.
- 7.8468e-07 prot_Q7Z2D5 [extracellular] + pmet_HMR_0601 [cytosol] → 1,2-diacylglycerol-LD-SM pool [cytosol] + Pi [cytosol]. (No4), encoded by PLPPR4.
- 7.8468e-07 prot_Q6T4P5 [extracellular] + pmet_HMR_0601 [cytosol] → 1,2-diacylglycerol-LD-SM pool [cytosol] + Pi [cytosol]. (No5), encoded by PLPPR3.
- 7.8468e-07 prot_Q9BQK8 [extracellular] + pmet_HMR_0601 [cytosol] → 1,2-diacylglycerol-LD-SM pool [cytosol] + Pi [cytosol]. (No6), encoded by LPIN3.
- 7.8468e-07 prot_Q14693 [extracellular] + pmet_HMR_0601 [cytosol] → 1,2-diacylglycerol-LD-SM pool [cytosol] + Pi [cytosol]. (No7), encoded by LPIN1.
- 7.8468e-07 prot_O43688 [extracellular] + pmet_HMR_0601 [cytosol] → 1,2-diacylglycerol-LD-SM pool [cytosol] + Pi [cytosol]. (No8), encoded by PLPP2.
- 7.8468e-07 prot_Q8NEB5 [extracellular] + pmet_HMR_0601 [cytosol] → 1,2-diacylglycerol-LD-SM pool [cytosol] + Pi [cytosol]. (No9), encoded by PLPP5.
- 7.8468e-07 prot_O14495 [extracellular] + pmet_HMR_0601 [cytosol] → 1,2-diacylglycerol-LD-SM pool [cytosol] + Pi [cytosol]. (No10), encoded by PLPP3.
- 7.8468e-07 prot_Q5VZY2 [extracellular] + pmet_HMR_0601 [cytosol] → 1,2-diacylglycerol-LD-SM pool [cytosol] + Pi [cytosol]. (No11), encoded by PLPP4.
- 1.4172e-07 prot_Q9NRZ5 [extracellular] + pmet_HMR_0593 [cytosol] → CoA [cytosol] + phosphatidate-LD-SM pool [cytosol]. (No2), encoded by AGPAT4.
- 1.4172e-07 prot_Q6ZWT7 [extracellular] + pmet_HMR_0593 [cytosol] → CoA [cytosol] + phosphatidate-LD-SM pool [cytosol]. (No3), encoded by MBOAT2.
- 1.4172e-07 prot_Q9NUQ2 [extracellular] + pmet_HMR_0593 [cytosol] → CoA [cytosol] + phosphatidate-LD-SM pool [cytosol]. (No4), encoded by AGPAT5.
- 1.4172e-07 prot_Q9NRZ7 [extracellular] + pmet_HMR_0593 [cytosol] → CoA [cytosol] + phosphatidate-LD-SM pool [cytosol]. (No5), encoded by AGPAT3.
- 1.4172e-07 prot_O15120 [extracellular] + pmet_HMR_0593 [cytosol] → CoA [cytosol] + phosphatidate-LD-SM pool [cytosol]. (No6), encoded by AGPAT2.
- 1.4172e-07 prot_Q6ZNC8 [extracellular] + pmet_HMR_0593 [cytosol] → CoA [cytosol] + phosphatidate-LD-SM pool [cytosol]. (No7), encoded by MBOAT1.
- 1.4172e-07 prot_Q6UWP7 [extracellular] + pmet_HMR_0593 [cytosol] → CoA [cytosol] + phosphatidate-LD-SM pool [cytosol]. (No8), encoded by LCLAT1.
- 1.4172e-07 prot_Q99943 [extracellular] + pmet_HMR_0593 [cytosol] → CoA [cytosol] + phosphatidate-LD-SM pool [cytosol]. (No9), encoded by AGPAT1.
- NADP+ [cytosol] + 1-acylglycerol-3P pool [cytosol] + 2.0839e-07 prot_P14550 [extracellular] → acylglycerone-phosphate [cytosol] + H+ [cytosol] + NADPH [cytosol]. (No1), encoded by AKR1A1.
- acylglycerone-phosphate [cytosol] + H+ [cytosol] + NADPH [cytosol] + 4.2735e-05 prot_P14550 [extracellular] → NADP+ [cytosol] + 1-acylglycerol-3P pool [cytosol]. (reversible) (No1), encoded by AKR1A1.
- acetylcholine [nucleus] + CoA [nucleus] + 4.9751e-06 prot_P28329 [extracellular] → acetyl-CoA [nucleus] + choline [nucleus]. (No1), encoded by CHAT.
- acetyl-CoA [nucleus] + choline [nucleus] + 4.9751e-06 prot_P28329 [extracellular] → acetylcholine [nucleus] + CoA [nucleus]. (reversible) (No1), encoded by CHAT.
- 1,2-diacylglycerol-LD-TAG pool + ATP → pmet_DAGKn in the nucleus. Diacylglycerol Phosphate Kinase (Homo Sapiens) (arm), encoded by DGKZ or DGKI.
- 1.2077e-05 prot_Q13574 [extracellular] + pmet_DAGKn [nucleus] → ADP [nucleus] + H+ [nucleus] + phosphatidate-LD-TAG pool [nucleus]. Diacylglycerol Phosphate Kinase (Homo Sapiens) (No1), encoded by DGKZ.
- ADP + H+ + phosphatidate-LD-TAG pool → pmet_DAGKn_hs_REV in the nucleus. Diacylglycerol Phosphate Kinase (Homo Sapiens) (reversible) (arm), encoded by DGKZ or DGKI.
- 1.2077e-05 prot_Q13574 [extracellular] + pmet_DAGKn_hs_REV [nucleus] → 1,2-diacylglycerol-LD-TAG pool [nucleus] + ATP [nucleus]. Diacylglycerol Phosphate Kinase (Homo Sapiens) (reversible) (No1), encoded by DGKZ.
- 1.2077e-05 prot_O75912 [extracellular] + pmet_DAGKn_hs_REV [nucleus] → 1,2-diacylglycerol-LD-TAG pool [nucleus] + ATP [nucleus]. Diacylglycerol Phosphate Kinase (Homo Sapiens) (reversible) (No2), encoded by DGKI.
- 1.2077e-05 prot_O75912 [extracellular] + pmet_DAGKn [nucleus] → ADP [nucleus] + H+ [nucleus] + phosphatidate-LD-TAG pool [nucleus]. Diacylglycerol Phosphate Kinase (Homo Sapiens) (No2), encoded by DGKI.